One subsystem of filtered-Reactions.tbl (DriesClose/Validation-PaRMMoSaHN), a genome-scale metabolic model of an organism or community that the file does not name: 14 reactions and 2 genes.

1. Butyryl-[acyl-carrier protein]:malonyl-CoA C-acyltransferase(decarboxylating, oxoacyl- and enoyl-reducing), EC 1.3.1.9
   H+ + NADH + But-2-enoyl-[acyl-carrier protein] => NAD + Butyryl-ACP  (cytosol)
   Genes: HFBJIN_05815 or HFBJIN_05820

2. Tetradecanoyl-[acyl-carrier protein]:malonyl-CoA C-acyltransferase(decarboxylating, oxoacyl- and enoyl-reducing), EC 1.3.1.9
   H+ + NADH + (2E)-Tetradecenoyl-[acp] => NAD + Myristoyl-ACP  (cytosol)
   Genes: HFBJIN_05815 or HFBJIN_05820

3. Dodecanoyl-[acyl-carrier protein]:malonyl-CoA C-acyltransferase(decarboxylating, oxoacyl- and enoyl-reducing), EC 1.3.1.9
   H+ + NADH + (2E)-Dodecenoyl-[acp] => NAD + Dodecanoyl-ACP  (cytosol)
   Genes: HFBJIN_05815 or HFBJIN_05820

4. Octanoyl-[acyl-carrier protein]:malonyl-CoA C-acyltransferase(decarboxylating, oxoacyl- and enoyl-reducing), EC 1.3.1.9
   H+ + NADH + (2E)-Octenoyl-[acp] => NAD + Octanoyl-ACP  (cytosol)
   Genes: HFBJIN_05815 or HFBJIN_05820

5. Hexanoyl-[acyl-carrier protein]:malonyl-CoA C-acyltransferase(decarboxylating, oxoacyl- and enoyl-reducing), EC 1.3.1.9
   H+ + NADH + (2E)-Hexenoyl-[acp] => NAD + Hexanoyl-ACP  (cytosol)
   Genes: HFBJIN_05815 or HFBJIN_05820

6. Decanoyl-[acyl-carrier protein]:malonyl-CoA C-acyltransferase(decarboxylating, oxoacyl- and enoyl-reducing), EC 1.3.1.9
   H+ + NADH + (2E)-Decenoyl-[acp] => NAD + Decanoyl-ACP  (cytosol)
   Genes: HFBJIN_05815 or HFBJIN_05820

7. Hexadecanoyl-[acyl-carrier protein]:malonyl-CoA C-acyltransferase(decarboxylating, oxoacyl- and enoyl-reducing), EC 1.3.1.9
   H+ + NADH + (2E)-Hexadecenoyl-[acp] => NAD + hexadecanoyl-acp  (cytosol)
   Genes: HFBJIN_05815 or HFBJIN_05820

8. acyl-[acyl-carrier-protein]:NAD+ oxidoreductase, EC 1.3.1.9
   H+ + NADH + trans-2,3-Dehydroacyl-[acyl-carrier protein] => NAD + Acyl-[acyl-carrier protein]  (cytosol)
   Genes: HFBJIN_05815

9. rxn07579, EC 1.3.1.9
   H+ + NADH + (2E)-Octadecenoyl-[acp] => NAD + Stearoyl-[acyl-carrier protein]  (cytosol)
   Genes: HFBJIN_05815

10. enoyl-[acyl-carrier-protein] reductase (NADH) (n-C12:1), EC 1.3.1.9
   H+ + NADH + trans-3-cis-5-dodecenoyl-[acyl-carrier protein] <=> NAD + cis-dodec-5-enoyl-[acyl-carrier protein]  (cytosol)
   Genes: HFBJIN_05815

11. enoyl-[acyl-carrier-protein] reductase (NADH) (n-C14:1), EC 1.3.1.9
   H+ + NADH + trans-3-cis-7-myristoleoyl-[acyl-carrier protein] <=> NAD + Tetradecenoyl-ACP  (cytosol)
   Genes: HFBJIN_05815

12. trans hexadecenoyl-[acp] reductase, EC 1.3.1.9
   H+ + NADH + (2E)-Hexadecenoyl-[acp] => NAD + Palmitoyl-ACP  (cytosol)
   Genes: HFBJIN_05815

13. enoyl-[acyl-carrier-protein] reductase (NADH) (n-C16:1), EC 1.3.1.9
   H+ + NADH + trans-3-cis-9-palmitoleoyl-[acyl-carrier protein] <=> NAD + Hexadecenoyl-ACP  (cytosol)
   Genes: HFBJIN_05815

14. enoyl-[acyl-carrier-protein] reductase (NADH) (n-C18:1), EC 1.3.1.9
   H+ + NADH + trans-3-cis-11-vacceoyl-[acyl-carrier protein] <=> NAD + Octadecenoyl-ACP  (cytosol)
   Genes: HFBJIN_05815

Subsystem: 8-amino-7-oxononanoate biosynthesis IV